# Ether lipid metabolism - Capnocytophaga sp. oral taxon 323
KEGG pathway col00565
Organism: Capnocytophaga sp. oral taxon 323 (Prokaryotes > Bacteria > Bacteroidota > Capnocytophaga)
Genes are placed on KEGG's reference pathway by orthology. The organism may not use every step.
Class: Metabolism > Lipid metabolism

Reactions
  O-1-Alk-1-enyl-2-acyl-sn-glycero-3-phosphoethanolamine => 1-(1-Alkenyl)-sn-glycero-3-phosphoethanolamine. O-1-Alk-1-enyl-2-acyl-sn-glycero-3-phosphoethanolamine + H2O <=> 1-(1-Alkenyl)-sn-glycero-3-phosphoethanolamine + Carboxylate (R07379, EC 3.1.1.4). Catalysed by phospholipase A1/A2: AM608_03380.
  1-Radyl-2-acyl-sn-glycero-3-phosphocholine => 1-Organyl-2-lyso-sn-glycero-3-phosphocholine. 1-Radyl-2-acyl-sn-glycero-3-phosphocholine + H2O <=> 1-Organyl-2-lyso-sn-glycero-3-phosphocholine + Carboxylate (R07387, EC 3.1.1.4). Catalysed by phospholipase A1/A2: AM608_03380.
